One subsystem of AAA028E20 (celawson87/reverseEcology), a genome-scale metabolic model of an organism or community that the file does not name: 6 reactions and 4 genes.
The model file names no subsystems; reactions are grouped by the subsystem or pathway that their identifiers have in BiGG, VMH, KEGG or MetaCyc, so a group may be only a fragment of its pathway.

reaction | equation | compartment | EC | gene rule | PMID
5-amino-6-(5-phosphoribitylamino)uracil:NADP+ 1'-oxidoreductase | NADP + 5-Amino-6--5-phosphoribitylaminouracil <=> NADPH + H+ + 5-Amino-6--5-phosphoribosylaminouracil | cytosol | 1.1.1.193 | AAA028E20_CDS_61 | -
GTP 7,8-8,9-dihydrolase (pyrophosphate-forming) | 3 H2O + GTP => PPi + Formate + H+ + 2,5-Diamino-6-(5'-phosphoribosylamino)-4-pyrimidineone | cytosol | 3.5.4.25 | AAA028E20_CDS_59 | -
2,5-Diamino-6-hydroxy-4-(5-phosphoribosylamino)-pyrimidine | H2O + H+ + 2,5-Diamino-6-(5'-phosphoribosylamino)-4-pyrimidineone => NH3 + 5-Amino-6--5-phosphoribosylaminouracil | cytosol | 3.5.4.26 | AAA028E20_CDS_61 and AAA028E20_CDS_61 | -
3,4-Dihydroxy-2-butanone 4-phosphate synthase | D-Ribulose5-phosphate => Formate + H+ + 3-4-dihydroxy-2-butanone4-phosphate | cytosol | 4.1.99.12 | AAA028E20_CDS_59 and AAA028E20_CDS_59 | -
6,7-Dimethyl-8-(1-D-ribityl)lumazine:6,7-dimethyl-8-(1-D-ribityl) | 4--1-D-Ribitylamino-5-aminouracil + 3-4-dihydroxy-2-butanone4-phosphate <=> 2 H2O + Phosphate + H+ + 6-7-Dimethyl-8--1-D-ribityllumazine | cytosol | 2.5.1.78 | AAA028E20_CDS_58 | -
6,7-Dimethyl-8-(1-D-ribityl)lumazine:6,7-dimethyl-8-(1-D-ribityl) | 2 6-7-Dimethyl-8--1-D-ribityllumazine => Riboflavin + 4--1-D-Ribitylamino-5-aminouracil | cytosol | 2.5.1.9 | AAA028E20_CDS_60 | -

Genes: AAA028E20_CDS_60, AAA028E20_CDS_61, AAA028E20_CDS_59, AAA028E20_CDS_58

Subsystem: Riboflavin metabolism